Sulfur metabolism - Prochlorococcus marinus MIT 9515
KEGG pathway pmc00920
Organism: Prochlorococcus marinus MIT 9515 (Prokaryotes > Bacteria > Cyanobacteriota > Prochlorococcus)
Derived from the reference map by orthology, which does not show that the pathway is active here.
Class: Metabolism > Energy metabolism

Assimilatory sulfate reduction, sulfate => H2S (module M00176, complete in this genome)
(1) Sulfate <=> Adenylyl sulfate. ATP + Sulfate <=> Diphosphate + Adenylyl sulfate (R00529, EC 2.7.7.4). Catalysed by sulfate adenylyltransferase: met3 (P9515_02591).
(2) Adenylyl sulfate => 3'-Phosphoadenylyl sulfate. ATP + Adenylyl sulfate <=> ADP + 3'-Phosphoadenylyl sulfate (R00509, EC 2.7.1.25). Catalysed by adenylylsulfate kinase: cysC (P9515_01951).
(3) 3'-Phosphoadenylyl sulfate => Sulfite. Thioredoxin + 3'-Phosphoadenylyl sulfate <=> Thioredoxin disulfide + Sulfite + Adenosine 3',5'-bisphosphate (R02021, EC 1.8.4.8). Catalysed by phosphoadenosine phosphosulfate reductase: cysH (P9515_00911).
(4) Sulfite <=> Hydrogen sulfide. Hydrogen sulfide + 6 Oxidized ferredoxin + 3 H2O <=> Sulfite + 6 Reduced ferredoxin + 6 H+ (R00859, EC 1.8.7.1). Catalysed by sulfite reductase (ferredoxin): sir (P9515_08251).

Cysteine biosynthesis, serine => cysteine (module M00021, complete in this genome)
(1) L-Serine => O-Acetyl-L-serine. L-Serine + Acetyl-CoA <=> O-Acetyl-L-serine + CoA (R00586, EC 2.3.1.30). Catalysed by serine O-acetyltransferase: cysE (P9515_18271).
(2) O-Acetyl-L-serine + Hydrogen sulfide => L-Cysteine. O-Acetyl-L-serine + Hydrogen sulfide <=> L-Cysteine + Acetate (R00897, EC 2.5.1.47). Catalysed by cysteine synthase: P9515_01371, P9515_04681.

Further reactions
- Sulfate <=> Adenylyl sulfate. ADP + Sulfate <=> Orthophosphate + Adenylyl sulfate (R00530, EC 2.7.7.5). Catalysed by sulfate adenylyltransferase (ADP) / ATP adenylyltransferase: apa2 (P9515_09561).
- 3'-Phosphoadenylyl sulfate => Adenylyl sulfate. 3'-Phosphoadenylyl sulfate + H2O <=> Adenylyl sulfate + Orthophosphate (R00508, EC 3.1.3.7). Catalysed by 3'(2'), 5'-bisphosphate nucleotidase: cysQ (P9515_13641).
- O-Succinyl-L-homoserine + Hydrogen sulfide => Succinate + L-Homocysteine. O-Succinyl-L-homoserine + Hydrogen sulfide <=> L-Homocysteine + Succinate (R01288, EC 2.5.1.48). Catalysed by cystathionine gamma-synthase: P9515_04691.
- L-Homoserine => O-Succinyl-L-homoserine. Succinyl-CoA + L-Homoserine <=> CoA + O-Succinyl-L-homoserine (R01777, EC 2.3.1.46). Catalysed by homoserine O-succinyltransferase/O-acetyltransferase: metA (P9515_07091).

Modules complete in this genome
- Cysteine biosynthesis, serine => cysteine (M00021)
- Assimilatory sulfate reduction, sulfate => H2S (M00176)
